ppGpp biosynthesis in an organism or community that the file does not name
Subsystem of SRR22360831_bin.3 (ParkinsonLab/Chicken_microbiome), a genome-scale metabolic model of an organism or community that the file does not name. It holds 3 reactions and 1 gene.
The model file names no subsystems; reactions are grouped by the subsystem or pathway that their identifiers have in BiGG, VMH, KEGG or MetaCyc, so a group may be only a fragment of its pathway.

reaction | equation | compartment | EC | gene rule | PMID
ATP:GTP 3'-diphosphotransferase | ATP + GTP → AMP + 2 H+ + Guanosine 5'-triphosphate,3'-diphosphate | cytosol | 2.7.6.5 | k141_83039_1890_3734 | -
GDP diphosphokinase | ATP + GDP → AMP + 2 H+ + Guanosine 3',5'-bis(diphosphate) | cytosol | 2.7.6.5 | k141_83039_1890_3734 | -
guanosine-3',5'-bis(diphosphate) 3'-diphosphohydrolase | H2O + Guanosine 3',5'-bis(diphosphate) → PPi + GDP | cytosol | 3.1.7.2 | k141_83039_1890_3734 | -